One subsystem of output_orthofinder_from_HS (PaulineGHG/aucomana), a genome-scale metabolic model of an organism or community that the file does not name: 4 reactions and 6 genes.

1. phosphopyruvate hydratase
   2-phospho-D-glycerate ⇌ H2O + phosphoenolpyruvate  (cytosol)
   Genes: LF82_0562

2. pyruvate kinase I
   H+ + phosphoenolpyruvate + ADP → pyruvate + ATP  (cytosol)
   Genes: (LF82_1789) or (LF82_1790)

3. pyruvate dehydrogenase (cytochrome)
   pyruvate + CoA + NAD+ → acetyl-CoA + CO2 + NADH  (cytosol)
   Genes: LF82_1694

4. 2,3-bisphosphoglycerate-dependent phosphoglycerate mutase
   2-phospho-D-glycerate ⇌ 3-phospho-D-glycerate  (cytosol)
   Genes: (LF82_0917) or (LF82_0916)

Genes: LF82_0562, LF82_0917, LF82_0916, LF82_1789, LF82_1790, LF82_1694

Subsystem: photosynthetic 3-hydroxybutanoate biosynthesis (engineered)